menaquinol-8 biosynthesis in Phenylobacterium zucineum
Subsystem of Phenylobacterium-zucineum (paromita98/RECONSTRUCTION-OF-GENOME-SCALE-METABOLIC-MODEL), a genome-scale metabolic model of Phenylobacterium zucineum. It holds 3 reactions and 1 gene.

1. rxn04674 (rxn04674_c0), EC 2.1.1.163
   S-Adenosyl-L-methionine + Demethylphylloquinone → H+ + S-Adenosyl-homocysteine + Vitamin K1  (cytosol)
   Genes: NC_011144_1_3879271_3878531

2. S-adenosylmethione:2-demthylmenaquinole methyltransferase (menaquinone 8) (rxn08130_c0), EC 2.1.1.163
   S-Adenosyl-L-methionine + 2-Demethylmenaquinol 8 → H+ + S-Adenosyl-homocysteine + Menaquinol 8  (cytosol)
   Genes: NC_011144_1_3879271_3878531

3. RXN-9220 (rxn25456_c0), EC 2.1.1.163
   S-Adenosyl-L-methionine + 2-[(2E,6E,10E,14E,18E)-3,7,11,15,19,23-hexamethyltetracosa-2,6,10,14,18,22-hexaen-1-yl]naphthalene-1,4-diol → H+ + S-Adenosyl-homocysteine + Menaquinol6  (cytosol)
   Genes: NC_011144_1_3879271_3878531